# Nucleotide metabolism - Phragmites australis (common reed)
KEGG pathway paua01232
Organism: Phragmites australis (common reed) (Eukaryotes > Plants > Monocots > Grass family)
Genes are placed on KEGG's reference pathway by orthology. The organism may not use every step.
Class: Pathway map

Deoxyribonucleotide biosynthesis, ADP/GDP/CDP/UDP => dATP/dGTP/dCTP/dUTP (module M00053, complete in this genome)
(1) ADP => dADP. dADP + Thioredoxin disulfide + H2O <=> Thioredoxin + ADP (R02017, EC 1.17.4.1). Catalysed by ribonucleoside-diphosphate reductase subunit M1: 133926322, 133930789; ribonucleoside-diphosphate reductase subunit M2: 133926631, 133930502.
(2) dADP <=> dATP. ATP + dADP <=> ADP + dATP (R01137, EC 2.7.4.6). Catalysed by nucleoside-diphosphate kinase: 133885074, 133891089, 133893186, 133903428, 133906557, 133907901.
(3) New starting compound: GDP => dGDP. dGDP + Thioredoxin disulfide + H2O <=> GDP + Thioredoxin (R02019, EC 1.17.4.1). Catalysed by ribonucleoside-diphosphate reductase subunit M1: 133926322, 133930789; ribonucleoside-diphosphate reductase subunit M2: 133926631, 133930502.
(4) dGDP <=> dGTP. ATP + dGDP <=> ADP + dGTP (R01857, EC 2.7.4.6). Catalysed by nucleoside-diphosphate kinase: 133885074, 133891089, 133893186, 133903428, 133906557, 133907901.
(5) New starting compound: CDP => dCDP. dCDP + Thioredoxin disulfide + H2O <=> Thioredoxin + CDP (R02024, EC 1.17.4.1). Catalysed by ribonucleoside-diphosphate reductase subunit M1: 133926322, 133930789; ribonucleoside-diphosphate reductase subunit M2: 133926631, 133930502.
(6) dCDP <=> dCTP. ATP + dCDP <=> ADP + dCTP (R02326, EC 2.7.4.6). Catalysed by nucleoside-diphosphate kinase: 133885074, 133891089, 133893186, 133903428, 133906557, 133907901.
(7) New starting compound: UDP <=> dUDP. dUDP + Thioredoxin disulfide + H2O <=> Thioredoxin + UDP (R02018, EC 1.17.4.1). Catalysed by ribonucleoside-diphosphate reductase subunit M1: 133926322, 133930789; ribonucleoside-diphosphate reductase subunit M2: 133926631, 133930502.
(8) dUDP <=> dUTP. ATP + dUDP <=> ADP + dUTP (R02331, EC 2.7.4.6). Catalysed by nucleoside-diphosphate kinase: 133885074, 133891089, 133893186, 133903428, 133906557, 133907901.

Pyrimidine deoxyribonucleotide biosynthesis, UDP => dTTP (module M00938, complete in this genome)
(1) UDP <=> dUDP. Reaction R02018 (133926322, 133930789, 133926631, 133930502), as in step 7 of module M00053.
(2) dUDP <=> dUTP. Reaction R02331 (133885074, 133891089, 133893186, 133903428, 133906557, 133907901), as in step 8 of module M00053.
(3) dUTP => dUMP. dUTP + H2O <=> dUMP + Diphosphate (R02100, EC 3.6.1.23). Catalysed by dUTP diphosphatase: 133914204.
(4) dUMP => dTMP. dUMP + 5,10-Methylenetetrahydrofolate <=> Dihydrofolate + dTMP (R02101, EC 2.1.1.45). Catalysed by dihydrofolate reductase / thymidylate synthase: 133886948, 133900423.
(5) dTMP => dTDP. ATP + dTMP <=> ADP + dTDP (R02094, EC 2.7.4.9). Catalysed by dTMP kinase: 133891124, 133892834.
(6) dTDP <=> dTTP. ATP + dTDP <=> ADP + dTTP (R02093, EC 2.7.4.6). Catalysed by nucleoside-diphosphate kinase: 133885074, 133891089, 133893186, 133903428, 133906557, 133907901.

Guanine ribonucleotide biosynthesis, IMP => GDP,GTP (module M00050, complete in this genome)
(1) IMP => Xanthosine 5'-phosphate. IMP + NAD+ + H2O <=> Xanthosine 5'-phosphate + NADH + H+ (R01130, EC 1.1.1.205). Catalysed by IMP dehydrogenase: 133913448, 133915321.
(2) Xanthosine 5'-phosphate => GMP. ATP + Xanthosine 5'-phosphate + Ammonia <=> AMP + Diphosphate + GMP (R01230, EC 6.3.5.2). Catalysed by GMP synthase (glutamine-hydrolysing): 133895562, 133899214. Alternatively: ATP + Xanthosine 5'-phosphate + L-Glutamine + H2O <=> AMP + Diphosphate + GMP + L-Glutamate (R01231, EC 6.3.5.2). Catalysed by GMP synthase (glutamine-hydrolysing): 133895562, 133899214.
(3) GMP <=> GDP. ATP + GMP <=> ADP + GDP (R00332, EC 2.7.4.8). Catalysed by guanylate kinase: 133905830, 133912389.
(4) GDP <=> GTP. ATP + GDP <=> ADP + GTP (R00330, EC 2.7.4.6). Catalysed by nucleoside-diphosphate kinase: 133885074, 133891089, 133893186, 133903428, 133906557, 133907901.

Pyrimidine ribonucleotide biosynthesis, UMP => UDP/UTP,CDP/CTP (module M00052, complete in this genome)
(1) UMP <=> UDP. ATP + UMP <=> ADP + UDP (R00158, EC 2.7.4.14, 2.7.4.22). Catalysed by uridylate kinase: 133909668, 133929337; UMP-CMP kinase: 133889258, 133919929, 133921087, 133923816, 133926540, 133929080.
(2) UDP <=> UTP. ATP + UDP <=> ADP + UTP (R00156, EC 2.7.4.6). Catalysed by nucleoside-diphosphate kinase: 133885074, 133891089, 133893186, 133903428, 133906557, 133907901.
(3) UTP => CTP. ATP + UTP + Ammonia <=> ADP + Orthophosphate + CTP (R00571, EC 6.3.4.2). Catalysed by CTP synthase: 133884890, 133905470, 133906533, 133907458, 133908389, 133915864, 133916924, 133929463. Alternatively: ATP + UTP + L-Glutamine + H2O <=> ADP + Orthophosphate + CTP + L-Glutamate (R00573, EC 6.3.4.2). Catalysed by CTP synthase: 133884890, 133905470, 133906533, 133907458, 133908389, 133915864, 133916924, 133929463.
(4) CTP <=> CDP. ATP + CDP <=> ADP + CTP (R00570, EC 2.7.4.6). Catalysed by nucleoside-diphosphate kinase: 133885074, 133891089, 133893186, 133903428, 133906557, 133907901.

Adenine ribonucleotide biosynthesis, IMP => ADP,ATP (module M00049, complete in this genome)
(1) IMP => N6-(1,2-Dicarboxyethyl)-AMP. GTP + IMP + L-Aspartate <=> GDP + Orthophosphate + N6-(1,2-Dicarboxyethyl)-AMP (R01135, EC 6.3.4.4). Catalysed by adenylosuccinate synthase: 133911708, 133915662, 133916754.
(2) N6-(1,2-Dicarboxyethyl)-AMP => AMP. N6-(1,2-Dicarboxyethyl)-AMP <=> Fumarate + AMP (R01083, EC 4.3.2.2). Catalysed by adenylosuccinate lyase: 133912369, 133916231.
(3) AMP <=> ADP. ATP + AMP <=> 2 ADP (R00127, EC 2.7.4.3). Catalysed by adenylate kinase: 133887036, 133889377, 133895913, 133896363, 133898302, 133899588, 133899740, 133904976, 133906575, 133911503, 133925216; adenylate kinase: 133892789.
(4) ADP <=> ATP. ATP + NDP <=> ADP + Nucleoside triphosphate (R00331, EC 2.7.4.6). Catalysed by nucleoside-diphosphate kinase: 133885074, 133891089, 133893186, 133903428, 133906557, 133907901.

Adenine ribonucleotide degradation, AMP => Urate (module M00958, partly present)
(1) AMP => IMP. AMP + H2O <=> IMP + Ammonia (R00181, EC 3.5.4.6). Catalysed by AMP deaminase: 133885141, 133890757, 133891911, 133928729.
(2) IMP => Inosine. IMP + H2O <=> Inosine + Orthophosphate (R01126, EC 3.1.3.5). Catalysed by 5'/3'-nucleotidase: 133893244, 133908583, 133919100.
(3) From the substrate of step 1: AMP => Adenosine. AMP + H2O <=> Adenosine + Orthophosphate (R00183, EC 3.1.3.5). Catalysed by 5'/3'-nucleotidase: 133893244, 133908583, 133919100.
(4) Adenosine => Inosine. Reaction R01560. No gene is listed for this step.
(5) Inosine <=> Hypoxanthine. Reaction R01863. No gene is listed for this step.
(6) Hypoxanthine => Xanthine. Hypoxanthine + NAD+ + H2O <=> Xanthine + NADH + H+ (R01768, EC 1.17.1.4). Catalysed by xanthine dehydrogenase/oxidase: 133915900. Alternatively: Hypoxanthine + Oxygen + H2O <=> Xanthine + Hydrogen peroxide (R01769, EC 1.17.3.2). Catalysed by xanthine dehydrogenase/oxidase: 133915900.
(7) Xanthine => Urate. Xanthine + NAD+ + H2O <=> Urate + NADH + H+ (R02103, EC 1.17.1.4). Catalysed by xanthine dehydrogenase/oxidase: 133915900. Alternatively: Xanthine + H2O + Oxygen <=> Urate + Hydrogen peroxide (R02107, EC 1.17.3.2). Catalysed by xanthine dehydrogenase/oxidase: 133915900.

Further reactions
  GMP => Guanosine. GMP + H2O <=> Guanosine + Orthophosphate (R01227, EC 3.1.3.5). Catalysed by 5'/3'-nucleotidase: 133893244, 133908583, 133919100.
  ADP => AMP. ADP + H2O <=> AMP + Orthophosphate (R00122, EC 3.6.1.5). Catalysed by apyrase: 133895517, 133912598, 133914708; apyrase: 133890879, 133893185, 133900428, 133912426, 133916181.
  Adenine <=> AMP. AMP + Diphosphate <=> Adenine + 5-Phospho-alpha-D-ribose 1-diphosphate (R00190, EC 2.4.2.7). Catalysed by adenine phosphoribosyltransferase: 133889665, 133904897, 133905882, 133917589, 133921771, 133924536.
  Hypoxanthine => IMP. IMP + Diphosphate <=> Hypoxanthine + 5-Phospho-alpha-D-ribose 1-diphosphate (R01132, EC 2.4.2.8). Catalysed by hypoxanthine phosphoribosyltransferase: 133928560.
  GDP => GMP. GDP + H2O <=> GMP + Orthophosphate (R00328, EC 3.6.1.5). Catalysed by apyrase: 133895517, 133912598, 133914708; apyrase: 133890879, 133893185, 133900428, 133912426, 133916181.
  dGMP => Deoxyguanosine. dGMP + H2O <=> Deoxyguanosine + Orthophosphate (R01968, EC 3.1.3.5, 3.1.3.89). Catalysed by 5'/3'-nucleotidase: 133893244, 133908583, 133919100; 5'-deoxynucleotidase: 133908356, 133916758, 133918485, 133922554.
  Guanine => GMP. GMP + Diphosphate <=> Guanine + 5-Phospho-alpha-D-ribose 1-diphosphate (R01229, EC 2.4.2.8). Catalysed by hypoxanthine phosphoribosyltransferase: 133928560.
  dGMP <=> dGDP. ATP + dGMP <=> ADP + dGDP (R02090, EC 2.7.4.8). Catalysed by guanylate kinase: 133905830, 133912389.
  CDP => CMP. CDP + H2O <=> CMP + Orthophosphate (R00514, EC 3.6.1.5). Catalysed by apyrase: 133895517, 133912598, 133914708; apyrase: 133890879, 133893185, 133900428, 133912426, 133916181.
  Uracil => UMP. UMP + Diphosphate <=> Uracil + 5-Phospho-alpha-D-ribose 1-diphosphate (R00966, EC 2.4.2.9). Catalysed by uracil phosphoribosyltransferase: 133885522.
  UMP => Uridine. UMP + H2O <=> Uridine + Orthophosphate (R00963, EC 3.1.3.5). Catalysed by 5'/3'-nucleotidase: 133893244, 133908583, 133919100.
  Uridine => UMP. ATP + Uridine <=> ADP + UMP (R00964, EC 2.7.1.48). Catalysed by uridine kinase: 133895582, 133897248, 133899024, 133902359, 133904447, 133905913, 133921414.
  Uridine => UMP. GTP + Uridine <=> GDP + UMP (R00968, EC 2.7.1.48). Catalysed by uridine kinase: 133895582, 133897248, 133899024, 133902359, 133904447, 133905913, 133921414.
  Uridine => Uracil. Uridine + H2O <=> Uracil + D-Ribose (R01080, EC 3.2.2.3). Catalysed by uridine nucleosidase: 133894588, 133894824, 133897904, 133898475, 133908841.
  CMP => Cytidine. CMP + H2O <=> Cytidine + Orthophosphate (R00511, EC 3.1.3.5, 3.1.3.91). Catalysed by 5'/3'-nucleotidase: 133893244, 133908583, 133919100; 7-methylguanosine nucleotidase: 133912959, 133915792.
  Cytidine => CMP. ATP + Cytidine <=> ADP + CMP (R00513, EC 2.7.1.48). Catalysed by uridine kinase: 133895582, 133897248, 133899024, 133902359, 133904447, 133905913, 133921414.
  CMP <=> CDP. ATP + CMP <=> ADP + CDP (R00512, EC 2.7.4.14). Catalysed by UMP-CMP kinase: 133889258, 133919929, 133921087, 133923816, 133926540, 133929080.
  Cytidine => CMP. GTP + Cytidine <=> GDP + CMP (R00517, EC 2.7.1.48). Catalysed by uridine kinase: 133895582, 133897248, 133899024, 133902359, 133904447, 133905913, 133921414.
  Cytidine => Uridine. Cytidine + H2O <=> Uridine + Ammonia (R01878, EC 3.5.4.5). Catalysed by cytidine deaminase: 133908592, 133919178.
  dCTP => dCMP. dCTP + H2O <=> dCMP + Diphosphate (R01668, EC 3.6.1.12). Catalysed by dCTP diphosphatase: 133888529, 133918946, 133920553, 133924026, 133924582.
  dCMP => dUMP. dCMP + H2O <=> dUMP + Ammonia (R01663, EC 3.5.4.12). Catalysed by dCMP deaminase: 133908820.
  dUMP => dUDP. ATP + dUMP <=> ADP + dUDP (R02098, EC 2.7.4.9). Catalysed by dTMP kinase: 133891124, 133892834.
  dUMP => Deoxyuridine. dUMP + H2O <=> Deoxyuridine + Orthophosphate (R02102, EC 3.1.3.5, 3.1.3.89). Catalysed by 5'/3'-nucleotidase: 133893244, 133908583, 133919100; 5'-deoxynucleotidase: 133908356, 133916758, 133918485, 133922554.
  Deoxyuridine => dUMP. ATP + Deoxyuridine <=> ADP + dUMP (R02099, EC 2.7.1.21). Catalysed by thymidine kinase: 133912762.
  dCMP => Deoxycytidine. dCMP + H2O <=> Deoxycytidine + Orthophosphate (R01664, EC 3.1.3.5, 3.1.3.89). Catalysed by 5'/3'-nucleotidase: 133893244, 133908583, 133919100; 5'-deoxynucleotidase: 133908356, 133916758, 133918485, 133922554.
  dCMP <=> dCDP. ATP + dCMP <=> ADP + dCDP (R01665, EC 2.7.4.14). Catalysed by UMP-CMP kinase: 133889258, 133919929, 133921087, 133923816, 133926540, 133929080.
  Deoxycytidine => Deoxyuridine. Deoxycytidine + H2O <=> Deoxyuridine + Ammonia (R02485, EC 3.5.4.5). Catalysed by cytidine deaminase: 133908592, 133919178.
  dTMP => Thymidine. dTMP + H2O <=> Thymidine + Orthophosphate (R01569, EC 3.1.3.5, 3.1.3.89). Catalysed by 5'/3'-nucleotidase: 133893244, 133908583, 133919100; 5'-deoxynucleotidase: 133908356, 133916758, 133918485, 133922554.
  Thymidine => dTMP. ATP + Thymidine <=> ADP + dTMP (R01567, EC 2.7.1.21). Catalysed by thymidine kinase: 133912762.
  dTDP => dTMP. dTDP + H2O <=> dTMP + Orthophosphate (R02092, EC 3.6.1.5). Catalysed by apyrase: 133895517, 133912598, 133914708; apyrase: 133890879, 133893185, 133900428, 133912426, 133916181.
  dTTP => dTDP. dTTP + H2O <=> dTDP + Orthophosphate (R02095, EC 3.6.1.5). Catalysed by apyrase: 133895517, 133912598, 133914708; apyrase: 133890879, 133893185, 133900428, 133912426, 133916181.
  dTTP => dTMP. dTTP + H2O <=> dTMP + Diphosphate (R11323, EC 3.6.1.9). Catalysed by ectonucleotide pyrophosphatase/phosphodiesterase family member 1/3: 133898670.
  Adenosine <=> AMP. ATP + Adenosine <=> ADP + AMP (R00185, EC 2.7.1.20). Catalysed by adenosine kinase: 133921735.
  Xanthine => Xanthosine 5'-phosphate. Xanthosine 5'-phosphate + Diphosphate <=> Xanthine + 5-Phospho-alpha-D-ribose 1-diphosphate (R02142, EC 2.4.2.8). Catalysed by hypoxanthine phosphoribosyltransferase: 133928560.
  Xanthosine 5'-phosphate => Xanthosine. Xanthosine 5'-phosphate + H2O <=> Xanthosine + Orthophosphate (R02719, EC 3.1.3.5). Catalysed by 5'/3'-nucleotidase: 133893244, 133908583, 133919100.
  ATP => ADP. ATP + H2O <=> ADP + Orthophosphate (R00086, EC 3.6.1.5). Catalysed by apyrase: 133895517, 133912598, 133914708; apyrase: 133890879, 133893185, 133900428, 133912426, 133916181.
  ATP => AMP. ATP + H2O <=> AMP + Diphosphate (R00087, EC 3.6.1.9). Catalysed by ectonucleotide pyrophosphatase/phosphodiesterase family member 1/3: 133898670.
  GTP => GDP. GTP + H2O <=> GDP + Orthophosphate (R00335, EC 3.6.1.5). Catalysed by apyrase: 133895517, 133912598, 133914708; apyrase: 133890879, 133893185, 133900428, 133912426, 133916181.
  GTP => GMP. GTP + H2O <=> GMP + Diphosphate (R00426, EC 3.6.1.9). Catalysed by ectonucleotide pyrophosphatase/phosphodiesterase family member 1/3: 133898670.
  UTP => UDP. UTP + H2O <=> UDP + Orthophosphate (R00159, EC 3.6.1.5). Catalysed by apyrase: 133895517, 133912598, 133914708; apyrase: 133890879, 133893185, 133900428, 133912426, 133916181.
  UTP => UMP. UTP + H2O <=> UMP + Diphosphate (R00662, EC 3.6.1.9). Catalysed by ectonucleotide pyrophosphatase/phosphodiesterase family member 1/3: 133898670.
  CTP => CMP. CTP + H2O <=> CMP + Diphosphate (R00515, EC 3.6.1.9). Catalysed by ectonucleotide pyrophosphatase/phosphodiesterase family member 1/3: 133898670.
  CTP => CDP. CTP + H2O <=> CDP + Orthophosphate (R00569, EC 3.6.1.5). Catalysed by apyrase: 133895517, 133912598, 133914708; apyrase: 133890879, 133893185, 133900428, 133912426, 133916181.
  XTP => Xanthosine 5'-phosphate. XTP + H2O <=> Xanthosine 5'-phosphate + Diphosphate (R02720, EC 3.6.1.66). Catalysed by XTP/dITP diphosphohydrolase: 133907380.
  dIDP <=> dITP. ATP + dIDP <=> ADP + dITP (R03530, EC 2.7.4.6). Catalysed by nucleoside-diphosphate kinase: 133885074, 133891089, 133893186, 133903428, 133906557, 133907901.
  dITP => 2'-Deoxyinosine 5'-phosphate. dITP + H2O <=> 2'-Deoxyinosine 5'-phosphate + Diphosphate (R03531, EC 3.6.1.66). Catalysed by XTP/dITP diphosphohydrolase: 133907380.
  2'-Deoxyinosine 5'-phosphate => Deoxyinosine. 2'-Deoxyinosine 5'-phosphate + H2O <=> Deoxyinosine + Orthophosphate (R12958, EC 3.1.3.5, 3.1.3.89). Catalysed by 5'/3'-nucleotidase: 133893244, 133908583, 133919100; 5'-deoxynucleotidase: 133908356, 133916758, 133918485, 133922554.
  ITP => IDP. ITP + H2O <=> IDP + Orthophosphate (R00719, EC 3.6.1.5). Catalysed by apyrase: 133895517, 133912598, 133914708; apyrase: 133890879, 133893185, 133900428, 133912426, 133916181.
  IDP <=> ITP. ATP + IDP <=> ADP + ITP (R00722, EC 2.7.4.6). Catalysed by nucleoside-diphosphate kinase: 133885074, 133891089, 133893186, 133903428, 133906557, 133907901.
  IDP => IMP. IDP + H2O <=> IMP + Orthophosphate (R00961, EC 3.6.1.5). Catalysed by apyrase: 133895517, 133912598, 133914708; apyrase: 133890879, 133893185, 133900428, 133912426, 133916181.
  dAMP <=> dADP. ATP + dAMP <=> ADP + dADP (R01547, EC 2.7.4.3). Catalysed by adenylate kinase: 133887036, 133889377, 133895913, 133896363, 133898302, 133899588, 133899740, 133904976, 133906575, 133911503, 133925216; adenylate kinase: 133892789.
  dAMP => Deoxyadenosine. dAMP + H2O <=> Deoxyadenosine + Orthophosphate (R02088, EC 3.1.3.5, 3.1.3.89). Catalysed by 5'/3'-nucleotidase: 133893244, 133908583, 133919100; 5'-deoxynucleotidase: 133908356, 133916758, 133918485, 133922554.

Modules complete in this genome
  Adenine ribonucleotide biosynthesis, IMP => ADP,ATP (M00049)
  Guanine ribonucleotide biosynthesis, IMP => GDP,GTP (M00050)
  Pyrimidine ribonucleotide biosynthesis, UMP => UDP/UTP,CDP/CTP (M00052)
  Deoxyribonucleotide biosynthesis, ADP/GDP/CDP/UDP => dATP/dGTP/dCTP/dUTP (M00053)
  Pyrimidine deoxyribonucleotide biosynthesis, UDP => dTTP (M00938)
